Pathway: Microbial metabolism in diverse environments - Pseudomonas oryziphila (part 1 of 2)
KEGG pathway pory01120
Organism: Pseudomonas oryziphila (Prokaryotes > Bacteria > other Gammaproteobacteria > Pseudomonas)
Derived from the reference map by orthology, which does not show that the pathway is active here.
Class: Pathway map

Pentose phosphate pathway (Pentose phosphate cycle) (module M00004, complete in this genome)
1. beta-D-Glucose 6-phosphate <=> D-Glucono-1,5-lactone 6-phosphate. beta-D-Glucose 6-phosphate + NADP+ <=> D-Glucono-1,5-lactone 6-phosphate + NADPH + H+ (R02736, EC 1.1.1.363, 1.1.1.49). Catalysed by glucose-6-phosphate 1-dehydrogenase: EJA05_10450, zwf (EJA05_22450), EJA05_27860. Alternatively: beta-D-Glucose 6-phosphate + NAD+ <=> D-Glucono-1,5-lactone 6-phosphate + NADH + H+ (R10907, EC 1.1.1.363). Catalysed by glucose-6-phosphate 1-dehydrogenase: EJA05_10450, zwf, EJA05_27860.
2. D-Glucono-1,5-lactone 6-phosphate <=> 6-Phospho-D-gluconate. D-Glucono-1,5-lactone 6-phosphate + H2O <=> 6-Phospho-D-gluconate (R02035, EC 3.1.1.31). Catalysed by 6-phosphogluconolactonase: pgl (EJA05_22445).
3. 6-Phospho-D-gluconate <=> D-Ribulose 5-phosphate. 6-Phospho-D-gluconate + NADP+ <=> D-Ribulose 5-phosphate + CO2 + NADPH + H+ (R01528, EC 1.1.1.44). Catalysed by 6-phosphogluconate dehydrogenase: gnd (EJA05_10445). Alternatively: 6-Phospho-D-gluconate + NAD+ <=> D-Ribulose 5-phosphate + CO2 + NADH + H+ (R10221, EC 1.1.1.343). Catalysed by 6-phosphogluconate dehydrogenase: gnd.
4. D-Ribulose 5-phosphate <=> D-Xylulose 5-phosphate (R01529, EC 5.1.3.1). Catalysed by ribulose-phosphate 3-epimerase: EJA05_02300.
5. From the product of step 3: D-Ribulose 5-phosphate <=> D-Ribose 5-phosphate. D-Ribose 5-phosphate <=> D-Ribulose 5-phosphate (R01056, EC 5.3.1.6). Catalysed by ribose 5-phosphate isomerase A: rpiA (EJA05_26920).
6. D-Ribose 5-phosphate + D-Xylulose 5-phosphate <=> Sedoheptulose 7-phosphate + D-Glyceraldehyde 3-phosphate. Sedoheptulose 7-phosphate + D-Glyceraldehyde 3-phosphate <=> D-Ribose 5-phosphate + D-Xylulose 5-phosphate (R01641, EC 2.2.1.1). Catalysed by transketolase: tkt (EJA05_25830).
7. Sedoheptulose 7-phosphate + D-Glyceraldehyde 3-phosphate <=> D-Erythrose 4-phosphate + D-Fructose 6-phosphate (R08575, EC 2.2.1.2). Catalysed by transaldolase: tal (EJA05_09245).
8. D-Erythrose 4-phosphate + D-Xylulose 5-phosphate <=> D-Fructose 6-phosphate + D-Glyceraldehyde 3-phosphate. D-Fructose 6-phosphate + D-Glyceraldehyde 3-phosphate <=> D-Erythrose 4-phosphate + D-Xylulose 5-phosphate (R01067, EC 2.2.1.1). Catalysed by transketolase: tkt.
9. D-Fructose 6-phosphate <=> alpha-D-Glucose 6-phosphate. alpha-D-Glucose 6-phosphate <=> D-Fructose 6-phosphate (R13199, EC 5.3.1.9). Catalysed by glucose-6-phosphate isomerase: EJA05_03970.
10. alpha-D-Glucose 6-phosphate <=> beta-D-Glucose 6-phosphate (R02739, EC 5.1.3.15, 5.3.1.9). Catalysed by glucose-6-phosphate 1-epimerase: EJA05_27735; glucose-6-phosphate isomerase: EJA05_03970.

Lysine degradation, bacteria, L-lysine => glutarate => succinate/acetyl-CoA (module M00957, complete in this genome)
1. L-Lysine <=> 5-Aminopentanamide. L-Lysine + Oxygen <=> 5-Aminopentanamide + CO2 + H2O (R00449, EC 1.13.12.2). Catalysed by lysine 2-monooxygenase: EJA05_02060.
2. 5-Aminopentanamide <=> 5-Aminopentanoate. 5-Aminopentanamide + H2O <=> 5-Aminopentanoate + Ammonia (R02273, EC 3.5.1.30). Catalysed by 5-aminopentanamidase: EJA05_02055.
3. 5-Aminopentanoate <=> 5-Oxopentanoate. 5-Aminopentanoate + 2-Oxoglutarate <=> 5-Oxopentanoate + L-Glutamate (R02274, EC 2.6.1.48). Catalysed by 5-aminovalerate/4-aminobutyrate aminotransferase: EJA05_27150.
4. 5-Oxopentanoate <=> Glutarate. 5-Oxopentanoate + NAD+ + H2O <=> Glutarate + NADH + H+ (R02401, EC 1.2.1.20). Catalysed by succinate-semialdehyde dehydrogenase / glutarate-semialdehyde dehydrogenase: EJA05_27155.
5. Glutarate + 2-Oxoglutarate <=> (S)-2-Hydroxyglutarate + Succinate. Reaction R12216. No gene is listed for this step.
6. (S)-2-Hydroxyglutarate <=> 2-Oxoglutarate. (S)-2-Hydroxyglutarate + Quinone <=> 2-Oxoglutarate + Hydroquinone (R12217, EC 1.1.5.13). Catalysed by (S)-2-hydroxyglutarate dehydrogenase: EJA05_19905.
7. From the product of step 4: Glutarate <=> Glutaryl-CoA. Glutarate + Succinyl-CoA <=> Glutaryl-CoA + Succinate (R13035, EC 2.8.3.-). Catalysed by glutaryl-CoA transferase: EJA05_00600.
8. Glutaryl-CoA <=> Crotonoyl-CoA. Glutaryl-CoA + Electron-transferring flavoprotein <=> Crotonoyl-CoA + Reduced electron-transferring flavoprotein + CO2 (R02488, EC 1.3.8.6). Catalysed by glutaryl-CoA dehydrogenase: EJA05_00595.
9. Crotonoyl-CoA <=> (S)-3-Hydroxybutanoyl-CoA. (S)-3-Hydroxybutanoyl-CoA <=> Crotonoyl-CoA + H2O (R03026, EC 4.2.1.17). Catalysed by enoyl-CoA hydratase: EJA05_13305, EJA05_19070; 3-hydroxyacyl-CoA dehydrogenase / enoyl-CoA hydratase / 3-hydroxybutyryl-CoA epimerase / enoyl-CoA isomerase: fadB (EJA05_09080).
10. (S)-3-Hydroxybutanoyl-CoA <=> Acetoacetyl-CoA. (S)-3-Hydroxybutanoyl-CoA + NAD+ <=> Acetoacetyl-CoA + NADH + H+ (R01975, EC 1.1.1.35). Catalysed by 3-hydroxyacyl-CoA dehydrogenase / enoyl-CoA hydratase / 3-hydroxybutyryl-CoA epimerase / enoyl-CoA isomerase: fadB.
11. Acetoacetyl-CoA <=> Acetyl-CoA. 2 Acetyl-CoA <=> CoA + Acetoacetyl-CoA (R00238, EC 2.3.1.16, 2.3.1.9). Catalysed by acetyl-CoA C-acetyltransferase: EJA05_04460, EJA05_12405, EJA05_19080, EJA05_24840; acetyl-CoA acyltransferase: fadA (EJA05_09085).

Benzoate degradation, benzoate => catechol / methylbenzoate => methylcatechol (module M00551, complete in this genome)
1. Benzoate <=> (1R,6S)-1,6-Dihydroxycyclohexa-2,4-diene-1-carboxylate. Benzoate + NADH + H+ + Oxygen <=> (1R,6S)-1,6-Dihydroxycyclohexa-2,4-diene-1-carboxylate + NAD+ (R05621, EC 1.14.12.10). Catalysed by benzoate/toluate 1,2-dioxygenase subunit alpha: benA (EJA05_13835); benzoate/toluate 1,2-dioxygenase subunit beta: benB (EJA05_13830); benzoate/toluate 1,2-dioxygenase reductase component: EJA05_13825.
2. (1R,6S)-1,6-Dihydroxycyclohexa-2,4-diene-1-carboxylate <=> Catechol. (1R,6S)-1,6-Dihydroxycyclohexa-2,4-diene-1-carboxylate + NAD+ <=> Catechol + NADH + CO2 + H+ (R00813, EC 1.3.1.25). Catalysed by dihydroxycyclohexadiene carboxylate dehydrogenase: EJA05_13820.
3. New starting compound: Toluate <=> cis-1,2-Dihydroxy-4-methylcyclohexa-3,5-diene-1-carboxylate. Toluate + Oxygen + NADH + H+ <=> cis-1,2-Dihydroxy-4-methylcyclohexa-3,5-diene-1-carboxylate + NAD+ (R05290, EC 1.14.12.-). Catalysed by benzoate/toluate 1,2-dioxygenase subunit alpha: benA; benzoate/toluate 1,2-dioxygenase subunit beta: benB; benzoate/toluate 1,2-dioxygenase reductase component: EJA05_13825.
4. cis-1,2-Dihydroxy-4-methylcyclohexa-3,5-diene-1-carboxylate <=> 4-Methylcatechol. cis-1,2-Dihydroxy-4-methylcyclohexa-3,5-diene-1-carboxylate + NAD+ <=> 4-Methylcatechol + CO2 + NADH + H+ (R05292, EC 1.3.1.67). Catalysed by dihydroxycyclohexadiene carboxylate dehydrogenase: EJA05_13820.
5. New starting compound: o-Toluate <=> 1,2-Dihydroxy-6-methylcyclohexa-3,5-dienecarboxylate. o-Toluate + Oxygen + NADH + H+ <=> 1,2-Dihydroxy-6-methylcyclohexa-3,5-dienecarboxylate + NAD+ (R05428, EC 1.14.12.-). Catalysed by benzoate/toluate 1,2-dioxygenase subunit alpha: benA; benzoate/toluate 1,2-dioxygenase subunit beta: benB; benzoate/toluate 1,2-dioxygenase reductase component: EJA05_13825.
6. 1,2-Dihydroxy-6-methylcyclohexa-3,5-dienecarboxylate <=> 2,3-Dihydroxytoluene. 1,2-Dihydroxy-6-methylcyclohexa-3,5-dienecarboxylate + NAD+ <=> 2,3-Dihydroxytoluene + NADH + CO2 + H+ (R05314, EC 1.3.1.68). Catalysed by dihydroxycyclohexadiene carboxylate dehydrogenase: EJA05_13820.
7. New starting compound: m-Methylbenzoate <=> 1,6-Dihydroxy-5-methylcyclohexa-2,4-dienecarboxylate. m-Methylbenzoate + NADH + Oxygen + H+ <=> 1,6-Dihydroxy-5-methylcyclohexa-2,4-dienecarboxylate + NAD+ (R05665, EC 1.14.12.-). Catalysed by benzoate/toluate 1,2-dioxygenase subunit alpha: benA; benzoate/toluate 1,2-dioxygenase subunit beta: benB; benzoate/toluate 1,2-dioxygenase reductase component: EJA05_13825.
8. 1,6-Dihydroxy-5-methylcyclohexa-2,4-dienecarboxylate <=> 2,3-Dihydroxytoluene. 1,6-Dihydroxy-5-methylcyclohexa-2,4-dienecarboxylate + NAD+ <=> 2,3-Dihydroxytoluene + CO2 + NADH + H+ (R05309, EC 1.3.1.-). Catalysed by dihydroxycyclohexadiene carboxylate dehydrogenase: EJA05_13820.

Methylcitrate cycle (module M00982, complete in this genome)
1. Oxaloacetate + Propanoyl-CoA <=> 2-Methylcitrate. 2-Methylcitrate + CoA <=> Propanoyl-CoA + Oxaloacetate + H2O (R00931, EC 2.3.3.5). Catalysed by 2-methylcitrate synthase: EJA05_10175.
2. 2-Methylcitrate <=> 2-Methyl-trans-aconitate. 2-Methylcitrate <=> 2-Methyl-trans-aconitate + H2O (R11263, EC 4.2.1.117). Catalysed by 2-methylcitrate dehydratase (2-methyl-trans-aconitate forming): acnD (EJA05_10180).
3. 2-Methyl-trans-aconitate <=> (Z)-But-2-ene-1,2,3-tricarboxylate (R11264, EC 5.3.3.-). Catalysed by 2-methylaconitate isomerase: prpF (EJA05_10185).
* Alternative to steps 2-3: 2-Methylcitrate <=> (Z)-But-2-ene-1,2,3-tricarboxylate. 2-Methylcitrate <=> (Z)-But-2-ene-1,2,3-tricarboxylate + H2O (R04424, EC 4.2.1.79). Catalysed by 2-methylcitrate dehydratase: prpD (EJA05_10190).
4. (Z)-But-2-ene-1,2,3-tricarboxylate <=> (2S,3R)-3-Hydroxybutane-1,2,3-tricarboxylate. (2S,3R)-3-Hydroxybutane-1,2,3-tricarboxylate <=> (Z)-But-2-ene-1,2,3-tricarboxylate + H2O (R04425, EC 4.2.1.99). Catalysed by aconitate hydratase 2 / 2-methylisocitrate dehydratase: acnB (EJA05_10195); aconitate hydratase A / 2-methylisocitrate dehydratase: acnA (EJA05_08965).
5. (2S,3R)-3-Hydroxybutane-1,2,3-tricarboxylate <=> Succinate. (2S,3R)-3-Hydroxybutane-1,2,3-tricarboxylate <=> Pyruvate + Succinate (R00409, EC 4.1.3.30). Catalysed by isocitrate/methylisocitrate lyase: aceA (EJA05_18735); methylisocitrate lyase: EJA05_10170.
6. Succinate <=> Fumarate. Quinone + Succinate <=> Hydroquinone + Fumarate (R02164, EC 1.3.5.1). Catalysed by succinate dehydrogenase flavoprotein subunit: EJA05_19410; succinate dehydrogenase iron-sulfur subunit: EJA05_19405; succinate dehydrogenase cytochrome b subunit: sdhC (EJA05_19420); succinate dehydrogenase membrane anchor subunit: sdhD (EJA05_19415).
7. Fumarate <=> (S)-Malate. (S)-Malate <=> Fumarate + H2O (R01082, EC 4.2.1.2). Catalysed by fumarate hydratase, class I: EJA05_23350; fumarate hydratase, class II: EJA05_07380, EJA05_22835.
8. (S)-Malate <=> Oxaloacetate. (S)-Malate + NAD+ <=> Oxaloacetate + NADH + H+ (R00342, EC 1.1.1.37). Catalysed by malate dehydrogenase: EJA05_10605. Alternatively: (S)-Malate + Quinone <=> Oxaloacetate + Hydroquinone (R00361, EC 1.1.5.4). Catalysed by malate dehydrogenase (quinone): mqo (EJA05_08995), mqo (EJA05_18180), mqo (EJA05_21000), mqo (EJA05_23970).

Homoprotocatechuate degradation, homoprotocatechuate => 2-oxohept-3-enedioate (module M00533, complete in this genome)
1. 3,4-Dihydroxyphenylacetate <=> 2-Hydroxy-5-carboxymethylmuconate semialdehyde. 3,4-Dihydroxyphenylacetate + Oxygen <=> 2-Hydroxy-5-carboxymethylmuconate semialdehyde (R03303, EC 1.13.11.15). Catalysed by 3,4-dihydroxyphenylacetate 2,3-dioxygenase: hpaD (EJA05_13160).
2. 2-Hydroxy-5-carboxymethylmuconate semialdehyde <=> 5-Carboxymethyl-2-hydroxymuconate. 2-Hydroxy-5-carboxymethylmuconate semialdehyde + NAD+ + H2O <=> 5-Carboxymethyl-2-hydroxymuconate + NADH + H+ (R04418, EC 1.2.1.60). Catalysed by 5-carboxymethyl-2-hydroxymuconic-semialdehyde dehydrogenase: hpaE (EJA05_13165).
3. 5-Carboxymethyl-2-hydroxymuconate <=> 5-Carboxy-2-oxohept-3-enedioate (R04379, EC 5.3.3.10). Catalysed by 5-carboxymethyl-2-hydroxymuconate isomerase: EJA05_07185, EJA05_13155.
4. 5-Carboxy-2-oxohept-3-enedioate <=> 2-Hydroxyhepta-2,4-dienedioate. 5-Carboxy-2-oxohept-3-enedioate <=> 2-Hydroxyhepta-2,4-dienedioate + CO2 (R04380, EC 4.1.1.68). Catalysed by 5-oxopent-3-ene-1,2,5-tricarboxylate decarboxylase / 2-hydroxyhepta-2,4-diene-1,7-dioate isomerase: EJA05_13170, EJA05_13175.
5. 2-Hydroxyhepta-2,4-dienedioate <=> 2-Oxohept-3-enedioate. 2-Oxohept-3-enedioate <=> 2-Hydroxyhepta-2,4-dienedioate (R04134, EC 5.3.3.-). Catalysed by 5-oxopent-3-ene-1,2,5-tricarboxylate decarboxylase / 2-hydroxyhepta-2,4-diene-1,7-dioate isomerase: EJA05_13170, EJA05_13175.

Entner-Doudoroff pathway, glucose-6P => glyceraldehyde-3P + pyruvate (module M00008, complete in this genome)
1. beta-D-Glucose 6-phosphate <=> D-Glucono-1,5-lactone 6-phosphate. Reaction R02736 (EJA05_10450, zwf, EJA05_27860), as in step 1 of module M00004.
2. D-Glucono-1,5-lactone 6-phosphate <=> 6-Phospho-D-gluconate. Reaction R02035 (pgl), as in step 2 of module M00004.
3. 6-Phospho-D-gluconate <=> 2-Dehydro-3-deoxy-6-phospho-D-gluconate. 6-Phospho-D-gluconate <=> 2-Dehydro-3-deoxy-6-phospho-D-gluconate + H2O (R02036, EC 4.2.1.12). Catalysed by phosphogluconate dehydratase: EJA05_22515.
4. 2-Dehydro-3-deoxy-6-phospho-D-gluconate <=> D-Glyceraldehyde 3-phosphate + Pyruvate (R05605, EC 4.1.2.14). Catalysed by 2-dehydro-3-deoxyphosphogluconate aldolase / (4S)-4-hydroxy-2-oxoglutarate aldolase: EJA05_22440.

Assimilatory sulfate reduction, sulfate => H2S (module M00176, complete in this genome)
1. Sulfate <=> Adenylyl sulfate. ATP + Sulfate <=> Diphosphate + Adenylyl sulfate (R00529, EC 2.7.7.4). Catalysed by bifunctional enzyme CysN/CysC: cysN (EJA05_04905); sulfate adenylyltransferase subunit 2: cysD (EJA05_04895).
2. Adenylyl sulfate <=> 3'-Phosphoadenylyl sulfate. ATP + Adenylyl sulfate <=> ADP + 3'-Phosphoadenylyl sulfate (R00509, EC 2.7.1.25). Catalysed by bifunctional enzyme CysN/CysC: cysN.
3. 3'-Phosphoadenylyl sulfate <=> Sulfite. Thioredoxin + 3'-Phosphoadenylyl sulfate <=> Thioredoxin disulfide + Sulfite + Adenosine 3',5'-bisphosphate (R02021, EC 1.8.4.8). Catalysed by phosphoadenosine phosphosulfate reductase: EJA05_10140.
4. Sulfite <=> Hydrogen sulfide. Hydrogen sulfide + 3 NADP+ + 3 H2O <=> Sulfite + 3 NADPH + 3 H+ (R00858, EC 1.8.1.2). Catalysed by sulfite reductase (NADPH) flavoprotein alpha-component: EJA05_06985, EJA05_23095; sulfite reductase (NADPH) hemoprotein beta-component: EJA05_16975.

Catechol ortho-cleavage, catechol => 3-oxoadipate (module M00568, complete in this genome)
1. Catechol <=> cis,cis-Muconate. Catechol + Oxygen <=> cis,cis-Muconate (R00817, EC 1.13.11.1). Catalysed by catechol 1,2-dioxygenase: catA (EJA05_13800).
2. cis,cis-Muconate <=> (S)-5-Oxo-2,5-dihydrofuran-2-acetate (R06989, EC 5.5.1.1). Catalysed by muconate cycloisomerase: EJA05_13810.
3. (S)-5-Oxo-2,5-dihydrofuran-2-acetate <=> 2-Oxo-2,3-dihydrofuran-5-acetate (R06990, EC 5.3.3.4). Catalysed by muconolactone D-isomerase: catC (EJA05_13805).
4. 2-Oxo-2,3-dihydrofuran-5-acetate <=> 3-Oxoadipate. 2-Oxo-2,3-dihydrofuran-5-acetate + H2O <=> 3-Oxoadipate (R02991, EC 3.1.1.24). Catalysed by 3-oxoadipate enol-lactonase: pcaD (EJA05_05340).

Reductive pentose phosphate cycle (Calvin cycle) (module M00165, partly present)
1. CO2 + D-Ribulose 1,5-bisphosphate <=> 3-Phospho-D-glycerate. Reaction R00024. No gene is listed for this step.
2. 3-Phospho-D-glycerate <=> 3-Phospho-D-glyceroyl phosphate. ATP + 3-Phospho-D-glycerate <=> ADP + 3-Phospho-D-glyceroyl phosphate (R01512, EC 2.7.2.3). Catalysed by phosphoglycerate kinase: EJA05_25815.
3. 3-Phospho-D-glyceroyl phosphate <=> D-Glyceraldehyde 3-phosphate. D-Glyceraldehyde 3-phosphate + Orthophosphate + NAD+ <=> 3-Phospho-D-glyceroyl phosphate + NADH + H+ (R01061, EC 1.2.1.12). Catalysed by glyceraldehyde 3-phosphate dehydrogenase (phosphorylating): EJA05_09150, gap (EJA05_22520).
4. D-Glyceraldehyde 3-phosphate <=> Glycerone phosphate (R01015, EC 5.3.1.1). Catalysed by triosephosphate isomerase (TIM): EJA05_03880.
5. D-Glyceraldehyde 3-phosphate + Glycerone phosphate <=> D-Fructose 1,6-bisphosphate. D-Fructose 1,6-bisphosphate <=> Glycerone phosphate + D-Glyceraldehyde 3-phosphate (R01068, EC 4.1.2.13). Catalysed by fructose-bisphosphate aldolase, class II: fba (EJA05_25800).
6. D-Fructose 1,6-bisphosphate <=> D-Fructose 6-phosphate. D-Fructose 1,6-bisphosphate + H2O <=> D-Fructose 6-phosphate + Orthophosphate (R00762, EC 3.1.3.11). Catalysed by fructose-1,6-bisphosphatase I: EJA05_26225.
7. D-Fructose 6-phosphate + D-Glyceraldehyde 3-phosphate <=> D-Erythrose 4-phosphate + D-Xylulose 5-phosphate. Reaction R01067 (tkt), as in step 8 of module M00004.
8. D-Erythrose 4-phosphate + Glycerone phosphate <=> Sedoheptulose 1,7-bisphosphate. Sedoheptulose 1,7-bisphosphate <=> Glycerone phosphate + D-Erythrose 4-phosphate (R01829, EC 4.1.2.13). Catalysed by fructose-bisphosphate aldolase, class II: fba.
9. From the product of step 7: D-Erythrose 4-phosphate + D-Fructose 6-phosphate <=> Sedoheptulose 7-phosphate + D-Glyceraldehyde 3-phosphate. Reaction R08575 (tal), as in step 7 of module M00004.
10. From the product of step 8: Sedoheptulose 1,7-bisphosphate <=> Sedoheptulose 7-phosphate. Reaction R01845. No gene is listed for this step.
11. Sedoheptulose 7-phosphate + D-Glyceraldehyde 3-phosphate <=> D-Ribose 5-phosphate + D-Xylulose 5-phosphate. Reaction R01641 (tkt), as in step 6 of module M00004.
12. D-Ribose 5-phosphate <=> D-Ribulose 5-phosphate. Reaction R01056 (rpiA), as in step 5 of module M00004.
13. From the product of step 11: D-Xylulose 5-phosphate <=> D-Ribulose 5-phosphate. Reaction R01529 (EJA05_02300), as in step 4 of module M00004.
14. D-Ribulose 5-phosphate <=> D-Ribulose 1,5-bisphosphate. Reaction R01523. No gene is listed for this step.

Reductive citrate cycle (Arnon-Buchanan cycle) (module M00173, partly present)
1. Acetyl-CoA <=> Pyruvate. Reaction R01196 or R10866. No gene is listed for this step.
2. Pyruvate <=> Phosphoenolpyruvate. ATP + Pyruvate + H2O <=> AMP + Phosphoenolpyruvate + Orthophosphate (R00199, EC 2.7.9.2). Catalysed by pyruvate, water dikinase: EJA05_19880.
3. Phosphoenolpyruvate <=> Oxaloacetate. Orthophosphate + Oxaloacetate <=> H2O + Phosphoenolpyruvate + CO2 (R00345, EC 4.1.1.31). Catalysed by phosphoenolpyruvate carboxylase: EJA05_06190.
* Alternative to steps 2-3: Pyruvate <=> Oxaloacetate. ATP + Pyruvate + HCO3- <=> ADP + Orthophosphate + Oxaloacetate (R00344, EC 6.4.1.1). Catalysed by pyruvate carboxylase subunit A: EJA05_27840; pyruvate carboxylase subunit B: oadA (EJA05_27835).
4. Oxaloacetate <=> (S)-Malate. Reaction R00342 (EJA05_10605), as in step 8 of module M00982.
5. (S)-Malate <=> Fumarate. Reaction R01082 (EJA05_23350, EJA05_07380, EJA05_22835), as in step 7 of module M00982.
6. Fumarate <=> Succinate. Reaction R02164 (EJA05_19410, EJA05_19405, sdhC, sdhD), as in step 6 of module M00982.
7. Succinate <=> Succinyl-CoA. ATP + Succinate + CoA <=> ADP + Orthophosphate + Succinyl-CoA (R00405, EC 6.2.1.5). Catalysed by succinyl-CoA synthetase alpha subunit: sucD (EJA05_19380); succinyl-CoA synthetase beta subunit: EJA05_19385.
8. Succinyl-CoA <=> 2-Oxoglutarate. Reaction R01197. No gene is listed for this step.
9. 2-Oxoglutarate <=> Isocitrate. Isocitrate + NADP+ <=> 2-Oxoglutarate + CO2 + NADPH + H+ (R00267, EC 1.1.1.42). Catalysed by isocitrate dehydrogenase: EJA05_17970, EJA05_17975.
10. Isocitrate <=> cis-Aconitate. Isocitrate <=> cis-Aconitate + H2O (R01900, EC 4.2.1.3). Catalysed by aconitate hydratase: acnA; aconitate hydratase 2 / 2-methylisocitrate dehydratase: acnB.
11. cis-Aconitate <=> Citrate. Citrate <=> cis-Aconitate + H2O (R01325, EC 4.2.1.3). Catalysed by aconitate hydratase: acnA; aconitate hydratase 2 / 2-methylisocitrate dehydratase: acnB.
12. Citrate <=> (3S)-Citryl-CoA. Reaction R01322. No gene is listed for this step.
13. (3S)-Citryl-CoA <=> Oxaloacetate + Acetyl-CoA. Reaction R00354. No gene is listed for this step.

Phenylacetate degradation, phenylaxetate => acetyl-CoA/succinyl-CoA (module M00878, partly present)
1. Phenylacetic acid <=> Phenylacetyl-CoA. ATP + Phenylacetic acid + CoA <=> AMP + Diphosphate + Phenylacetyl-CoA (R02539, EC 6.2.1.30). Catalysed by phenylacetate-CoA ligase: paaF (EJA05_13280).
2. Phenylacetyl-CoA <=> 2-(1,2-Epoxy-1,2-dihydrophenyl)acetyl-CoA. Phenylacetyl-CoA + Oxygen + NADPH + H+ <=> 2-(1,2-Epoxy-1,2-dihydrophenyl)acetyl-CoA + H2O + NADP+ (R09838, EC 1.14.13.149). Catalysed by ring-1,2-phenylacetyl-CoA epoxidase subunit PaaA: EJA05_13275; ring-1,2-phenylacetyl-CoA epoxidase subunit PaaB: EJA05_13270; ring-1,2-phenylacetyl-CoA epoxidase subunit PaaC: paaI (EJA05_13265); ring-1,2-phenylacetyl-CoA epoxidase subunit PaaD: paaJ (EJA05_13260); ring-1,2-phenylacetyl-CoA epoxidase subunit PaaE: paaK (EJA05_13255).
3. 2-(1,2-Epoxy-1,2-dihydrophenyl)acetyl-CoA <=> 2-Oxepin-2(3H)-ylideneacetyl-CoA (R09837, EC 5.3.3.18). Catalysed by 2-(1,2-epoxy-1,2-dihydrophenyl)acetyl-CoA isomerase: EJA05_13300, EJA05_15330.
4. 2-Oxepin-2(3H)-ylideneacetyl-CoA <=> 3-Oxo-5,6-dehydrosuberyl-CoA semialdehyde. 2-Oxepin-2(3H)-ylideneacetyl-CoA + H2O <=> 3-Oxo-5,6-dehydrosuberyl-CoA semialdehyde (R09836, EC 3.3.2.12). Catalysed by oxepin-CoA hydrolase / 3-oxo-5,6-dehydrosuberyl-CoA semialdehyde dehydrogenase: paaZ (EJA05_13235).
5. 3-Oxo-5,6-dehydrosuberyl-CoA semialdehyde <=> 3-Oxo-5,6-dehydrosuberyl-CoA. 3-Oxo-5,6-dehydrosuberyl-CoA semialdehyde + NADP+ + H2O <=> 3-Oxo-5,6-dehydrosuberyl-CoA + NADPH + H+ (R09820, EC 1.2.1.91). Catalysed by oxepin-CoA hydrolase / 3-oxo-5,6-dehydrosuberyl-CoA semialdehyde dehydrogenase: paaZ.
6. 3-Oxo-5,6-dehydrosuberyl-CoA <=> 5-Carboxy-2-pentenoyl-CoA. 3-Oxo-5,6-dehydrosuberyl-CoA + CoA <=> 5-Carboxy-2-pentenoyl-CoA + Acetyl-CoA (R09839, EC 2.3.1.223). Catalysed by 2-(1,2-epoxy-1,2-dihydrophenyl)acetyl-CoA isomerase: EJA05_13300, EJA05_15330.
7. 5-Carboxy-2-pentenoyl-CoA <=> (3S)-3-Hydroxyadipyl-CoA. 5-Carboxy-2-pentenoyl-CoA + H2O <=> (3S)-3-Hydroxyadipyl-CoA (R06942, EC 4.2.1.17). Catalysed by enoyl-CoA hydratase: EJA05_13305, EJA05_19070; 3-hydroxyacyl-CoA dehydrogenase / enoyl-CoA hydratase / 3-hydroxybutyryl-CoA epimerase / enoyl-CoA isomerase: fadB.
8. (3S)-3-Hydroxyadipyl-CoA <=> 3-Oxoadipyl-CoA. (3S)-3-Hydroxyadipyl-CoA + NAD+ <=> 3-Oxoadipyl-CoA + NADH + H+ (R06941, EC 1.1.1.157, 1.1.1.35). Catalysed by 3-hydroxybutyryl-CoA dehydrogenase: EJA05_12400, paaC (EJA05_13295); 3-hydroxyacyl-CoA dehydrogenase / enoyl-CoA hydratase / 3-hydroxybutyryl-CoA epimerase / enoyl-CoA isomerase: fadB.
9. 3-Oxoadipyl-CoA <=> Succinyl-CoA. Succinyl-CoA + Acetyl-CoA <=> CoA + 3-Oxoadipyl-CoA (R00829, EC 2.3.1.16, 2.3.1.174). Catalysed by acetyl-CoA acyltransferase: fadA; 3-oxoadipyl-CoA thiolase: pcaF (EJA05_05325), pcaF (EJA05_13285).

Lysine degradation, bacteria, L-lysine => D-lysine => succinate (module M00960, partly present)
1. L-Lysine <=> D-Lysine (R00460, EC 5.1.1.10). Catalysed by amino-acid racemase: alr (EJA05_15510).
2. D-Lysine <=> 6-Amino-2-oxohexanoate (R13034). Catalysed by D-lysine oxidase: EJA05_14765.
3. 6-Amino-2-oxohexanoate => Delta1-Piperideine-2-carboxylate. 6-Amino-2-oxohexanoate <=> Delta1-Piperideine-2-carboxylate + H2O (R04175). Non-enzymatic.
4. Delta1-Piperideine-2-carboxylate <=> L-Pipecolate. L-Pipecolate + NADP+ <=> Delta1-Piperideine-2-carboxylate + NADPH + H+ (R02203, EC 1.5.1.21). Catalysed by delta1-piperideine-2-carboxylate reductase: EJA05_14740.
5. L-Pipecolate <=> (S)-2,3,4,5-Tetrahydropyridine-2-carboxylate. (S)-2,3,4,5-Tetrahydropyridine-2-carboxylate <=> L-Pipecolate (R08414). Catalysed by L-pipecolate oxidase: EJA05_27350.
6. (S)-2,3,4,5-Tetrahydropyridine-2-carboxylate => L-2-Aminoadipate 6-semialdehyde. Reaction R02317. No gene is listed for this step.
7. L-2-Aminoadipate 6-semialdehyde <=> L-2-Aminoadipate (R13037). Catalysed by L-aminoadipate-semialdehyde dehydrogenase: EJA05_27355.
8. L-2-Aminoadipate <=> 2-Oxoadipate. L-2-Aminoadipate + 2-Oxoglutarate <=> 2-Oxoadipate + L-Glutamate (R01939, EC 2.6.1.39). Catalysed by 2-aminoadipate transaminase: EJA05_18700.
9. 2-Oxoadipate <=> (R)-2-Hydroxyglutarate. 2-Oxoadipate + Oxygen <=> (R)-2-Hydroxyglutarate + CO2 (R13011, EC 1.13.11.93). Catalysed by 2-oxoadipate dioxygenase/decarboxylase: EJA05_27365.
10. (R)-2-Hydroxyglutarate <=> 2-Oxoglutarate (R13036, EC 1.1.-.-). Catalysed by (R)-2-hydroxyglutarate dehydrogenase: EJA05_20445.
11. 2-Oxoglutarate <=> Succinate. Reaction R12216. No gene is listed for this step.

Formaldehyde assimilation, serine pathway (module M00346, partly present)
1. Glycine <=> L-Serine. 5,10-Methylenetetrahydrofolate + Glycine + H2O <=> Tetrahydrofolate + L-Serine (R00945, EC 2.1.2.1). Catalysed by glycine hydroxymethyltransferase: EJA05_01755, EJA05_24440.
2. L-Serine <=> Hydroxypyruvate. Reaction R00588. No gene is listed for this step.
3. Hydroxypyruvate <=> D-Glycerate. D-Glycerate + NAD+ <=> Hydroxypyruvate + NADH + H+ (R01388, EC 1.1.1.29, 1.1.1.81). Catalysed by glycerate dehydrogenase: EJA05_23895; glyoxylate/hydroxypyruvate/2-ketogluconate reductase: EJA05_04680.
4. D-Glycerate <=> 2-Phospho-D-glycerate. D-Glycerate + ATP <=> 2-Phospho-D-glycerate + ADP (R08572, EC 2.7.1.165). Catalysed by glycerate 2-kinase: EJA05_13785; glycerate 2-kinase: EJA05_08805.
5. 2-Phospho-D-glycerate <=> Phosphoenolpyruvate. 2-Phospho-D-glycerate <=> Phosphoenolpyruvate + H2O (R00658, EC 4.2.1.11). Catalysed by enolase 1/2/3: EJA05_21945.
6. Phosphoenolpyruvate <=> Oxaloacetate. Reaction R00345 (EJA05_06190), as in step 3 of module M00173.
7. Oxaloacetate <=> (S)-Malate. Reaction R00342 (EJA05_10605), as in step 8 of module M00982.
8. (S)-Malate <=> L-Malyl-CoA. Reaction R01256. No gene is listed for this step.
9. L-Malyl-CoA <=> Glyoxylate. Reaction R00473. No gene is listed for this step.
10. Glyoxylate <=> Glycine. Reaction R00588. No gene is listed for this step.

Ectoine biosynthesis, aspartate => ectoine (module M00033, partly present)
1. L-Aspartate <=> 4-Phospho-L-aspartate. ATP + L-Aspartate <=> ADP + 4-Phospho-L-aspartate (R00480, EC 2.7.2.4). Catalysed by aspartate kinase: EJA05_20325.
2. 4-Phospho-L-aspartate <=> L-Aspartate 4-semialdehyde. L-Aspartate 4-semialdehyde + Orthophosphate + NADP+ <=> 4-Phospho-L-aspartate + NADPH + H+ (R02291, EC 1.2.1.11). Catalysed by aspartate-semialdehyde dehydrogenase: asd (EJA05_08325).
3. L-Aspartate 4-semialdehyde <=> L-2,4-Diaminobutanoate. L-Glutamate + L-Aspartate 4-semialdehyde <=> 2-Oxoglutarate + L-2,4-Diaminobutanoate (R06977, EC 2.6.1.76). Catalysed by diaminobutyrate-2-oxoglutarate transaminase: EJA05_17655, EJA05_19530.
4. L-2,4-Diaminobutanoate <=> N(gamma)-Acetyldiaminobutyrate. Reaction R06978. No gene is listed for this step.
5. N(gamma)-Acetyldiaminobutyrate <=> Ectoine. Reaction R06979. No gene is listed for this step.

Dimethylsulfoniopropionate (DMSP) degradation, demethylation pathway, DMSP => methanethiol (module M00990, partly present)
1. S,S-Dimethyl-beta-propiothetin <=> 3-(Methylthio)propanoate. Reaction R10333. No gene is listed for this step.
2. 3-(Methylthio)propanoate <=> 3-(Methylthio)propanoyl-CoA. ATP + 3-(Methylthio)propanoate + CoA <=> AMP + Diphosphate + 3-(Methylthio)propanoyl-CoA (R10820, EC 6.2.1.44). Catalysed by 3-(methylthio)propionyl---CoA ligase: EJA05_12155.
3. 3-(Methylthio)propanoyl-CoA <=> 3-(Methylthio)acryloyl-CoA. 3-(Methylthio)propanoyl-CoA + Acceptor <=> 3-(Methylthio)acryloyl-CoA + Reduced acceptor (R11130, EC 1.3.99.41). Catalysed by 3-(methylsulfanyl)propanoyl-CoA dehydrogenase: EJA05_01990, EJA05_02000, EJA05_12150.
4. 3-(Methylthio)acryloyl-CoA <=> Methanethiol + Acetaldehyde. Reaction R10936. No gene is listed for this step.

Further reactions
* Acetyl-CoA <=> Malonyl-CoA. ATP + Acetyl-CoA + HCO3- <=> ADP + Orthophosphate + Malonyl-CoA (R00742, EC 6.4.1.2). Catalysed by acetyl-CoA carboxylase, biotin carboxylase subunit: accC (EJA05_25030); acetyl-CoA carboxylase carboxyl transferase subunit alpha: EJA05_21965; acetyl-CoA carboxylase carboxyl transferase subunit beta: EJA05_08350; acetyl-CoA carboxylase biotin carboxyl carrier protein: EJA05_25025.
* 3-Hydroxypropionyl-CoA <=> Propenoyl-CoA. 3-Hydroxypropionyl-CoA <=> Propenoyl-CoA + H2O (R03045, EC 4.2.1.17). Catalysed by enoyl-CoA hydratase: EJA05_13305, EJA05_19070; 3-hydroxyacyl-CoA dehydrogenase / enoyl-CoA hydratase / 3-hydroxybutyryl-CoA epimerase / enoyl-CoA isomerase: fadB.
* (S)-Methylmalonyl-CoA <=> (R)-Methylmalonyl-CoA. (R)-Methylmalonyl-CoA <=> (S)-Methylmalonyl-CoA (R02765, EC 5.1.99.1). Catalysed by methylmalonyl-CoA/ethylmalonyl-CoA epimerase: EJA05_11030.
* 2-Hydroxymuconate <=> gamma-Oxalocrotonate (R03966, EC 5.3.2.6). Catalysed by 4-oxalocrotonate tautomerase: EJA05_15895.
* 2-Hydroxy-5-methyl-cis,cis-muconate <=> 2-Oxo-5-methyl-cis-muconate (R05389, EC 5.3.2.6). Catalysed by 4-oxalocrotonate tautomerase: EJA05_15895.
* (2S)-Ethylmalonyl-CoA <=> (2R)-Ethylmalonyl-CoA (R09979, EC 5.1.99.1). Catalysed by methylmalonyl-CoA/ethylmalonyl-CoA epimerase: EJA05_11030.
* Oxaloacetate + Acetyl-CoA <=> Citrate. Citrate + CoA <=> Acetyl-CoA + H2O + Oxaloacetate (R00351, EC 2.3.3.1, 2.3.3.5). Catalysed by citrate synthase: gltA (EJA05_19425); 2-methylcitrate synthase: EJA05_10175.
* Isocitrate <=> Oxalosuccinate. Isocitrate + NADP+ <=> Oxalosuccinate + NADPH + H+ (R01899, EC 1.1.1.42). Catalysed by isocitrate dehydrogenase: EJA05_17970, EJA05_17975.
* Oxalosuccinate <=> 2-Oxoglutarate. Oxalosuccinate <=> 2-Oxoglutarate + CO2 (R00268, EC 1.1.1.42). Catalysed by isocitrate dehydrogenase: EJA05_17970, EJA05_17975.
* 2-Oxoglutarate <=> L-Glutamate. L-Glutamate + NADP+ + H2O <=> 2-Oxoglutarate + Ammonia + NADPH + H+ (R00248, EC 1.4.1.13, 1.4.1.4). Catalysed by glutamate dehydrogenase (NADP+): EJA05_24415; glutamate synthase (NADPH) large chain: EJA05_26500; glutamate synthase (NADPH) small chain: EJA05_26495.
* Acetyl phosphate <=> Acetyl-CoA. Acetyl-CoA + Orthophosphate <=> CoA + Acetyl phosphate (R00230, EC 2.3.1.8). Catalysed by phosphate acetyltransferase: EJA05_23835.
* Acetate <=> Acetyl-CoA. ATP + Acetate + CoA <=> AMP + Diphosphate + Acetyl-CoA (R00235, EC 6.2.1.1). Catalysed by acetyl-CoA synthetase: acs (EJA05_03960), EJA05_19090, acs (EJA05_20405).
* 10-Formyltetrahydrofolate <=> 5,10-Methenyltetrahydrofolate. 5,10-Methenyltetrahydrofolate + H2O <=> 10-Formyltetrahydrofolate + H+ (R01655, EC 3.5.4.9). Catalysed by methylenetetrahydrofolate dehydrogenase (NADP+) / methenyltetrahydrofolate cyclohydrolase: folD (EJA05_09965).
* 5,10-Methenyltetrahydrofolate <=> 5,10-Methylenetetrahydrofolate. 5,10-Methylenetetrahydrofolate + NADP+ <=> 5,10-Methenyltetrahydrofolate + NADPH (R01220, EC 1.5.1.5). Catalysed by methylenetetrahydrofolate dehydrogenase (NADP+) / methenyltetrahydrofolate cyclohydrolase: folD.
* 5,10-Methylenetetrahydrofolate <=> 5-Methyltetrahydrofolate. 5-Methyltetrahydrofolate + NAD+ <=> 5,10-Methylenetetrahydrofolate + NADH + H+ (R07168, EC 1.5.1.54). Catalysed by methylenetetrahydrofolate reductase (NADH): EJA05_04430, metF (EJA05_25895).
* 5-Aminopentanal <=> 5-Aminopentanoate. 5-Aminopentanal + NAD+ + H2O <=> 5-Aminopentanoate + NADH + H+ (R12215, EC 1.2.1.19). Catalysed by aminobutyraldehyde dehydrogenase: EJA05_06065.
* (2R)-3-Sulfolactate <=> 3-Sulfopyruvate. (2R)-3-Sulfolactate + NAD+ <=> 3-Sulfopyruvate + NADH + H+ (R07136, EC 1.1.1.37). Catalysed by malate dehydrogenase: EJA05_10605.
* 3-Oxopropanoate <=> Acetyl-CoA. 3-Oxopropanoate + CoA + NAD+ <=> Acetyl-CoA + CO2 + NADH + H+ (R00705, EC 1.2.1.18, 1.2.1.27). Catalysed by malonate-semialdehyde dehydrogenase (acetylating) / methylmalonate-semialdehyde dehydrogenase: EJA05_24685, mmsA (EJA05_24755).
* 3-Oxopropanoate <=> Acetyl-CoA. 3-Oxopropanoate + CoA + NADP+ <=> Acetyl-CoA + CO2 + NADPH + H+ (R00706, EC 1.2.1.18). Catalysed by malonate-semialdehyde dehydrogenase (acetylating) / methylmalonate-semialdehyde dehydrogenase: EJA05_24685, mmsA.
* Oxaloacetate <=> Phosphoenolpyruvate. ATP + Oxaloacetate <=> ADP + Phosphoenolpyruvate + CO2 (R00341, EC 4.1.1.49). Catalysed by phosphoenolpyruvate carboxykinase (ATP): EJA05_01330.
* (S)-Malate <=> Pyruvate + CO2. (S)-Malate + NADP+ <=> Pyruvate + CO2 + NADPH + H+ (R00216, EC 1.1.1.40). Catalysed by malate dehydrogenase (oxaloacetate-decarboxylating)(NADP+): EJA05_26545.
* Nitrite <=> Nitric oxide. Nitric oxide + H2O + Ferricytochrome c <=> Nitrite + Ferrocytochrome c + H+ (R00783, EC 1.7.2.1). Catalysed by nitrite reductase (NO-forming): nirK (EJA05_01475).
* Nitrite <=> Nitric oxide. Nitric oxide + H2O + Oxidized azurin <=> Nitrite + Reduced azurin + H+ (R00785, EC 1.7.2.1). Catalysed by nitrite reductase (NO-forming): nirK.
* Nitrite <=> Ammonia. Ammonia + 3 NAD+ + 2 H2O <=> Nitrite + 3 NADH + 3 H+ (R00787, EC 1.7.1.15). Catalysed by nitrite reductase (NADH) large subunit: EJA05_06990; nitrite reductase (NADH) small subunit: nirD (EJA05_06995).
* Thiosulfate <=> Tetrathionate. 2 Thiosulfate + 2 Ferricytochrome c <=> Tetrathionate + 2 Ferrocytochrome c (R00029, EC 1.8.2.2). Catalysed by thiosulfate dehydrogenase: EJA05_16990.
* Thiosulfate <=> Sulfate. Thiosulfate + 5 H2O + 8 Ferricytochrome c <=> 2 Sulfate + 8 Ferrocytochrome c + 10 H+ (R10151). Catalysed by sulfane dehydrogenase subunit SoxC: soxC (EJA05_17210); S-disulfanyl-L-cysteine oxidoreductase SoxD: EJA05_17215.
* Acetaldehyde <=> Acetate. Acetaldehyde + NAD+ + H2O <=> Acetate + NADH + H+ (R00710, EC 1.2.1.3). Catalysed by aldehyde dehydrogenase (NAD+): EJA05_15305.
* Acetate <=> Acetyl-CoA. ATP + Acetate + CoA <=> ADP + Acetyl-CoA + Orthophosphate (R00229, EC 6.2.1.13). Catalysed by acetate---CoA ligase (ADP-forming): EJA05_15320.
* Acetaldehyde <=> Acetate. Acetaldehyde + NADP+ + H2O <=> Acetate + NADPH + H+ (R00711, EC 1.2.1.-). Catalysed by aldehyde dehydrogenase: EJA05_03215.
* Glycolate <=> Glyoxylate. Glycolate + NADP+ <=> Glyoxylate + NADPH + H+ (R00465, EC 1.1.1.79). Catalysed by glyoxylate/hydroxypyruvate/2-ketogluconate reductase: EJA05_04680.
* Glycolate <=> Glyoxylate. Glycolate + Oxygen <=> Glyoxylate + Hydrogen peroxide (R00475, EC 1.1.3.15). Catalysed by glycolate dehydrogenase FAD-linked subunit: glcD (EJA05_12205); glycolate dehydrogenase FAD-binding subunit: glcE (EJA05_12200); glycolate dehydrogenase iron-sulfur subunit: EJA05_12195.
* Glycolate <=> Glyoxylate. Glycolate + Acceptor <=> Glyoxylate + Reduced acceptor (R00476, EC 1.1.99.14). Catalysed by glycolate dehydrogenase FAD-linked subunit: glcD; glycolate dehydrogenase FAD-binding subunit: glcE; glycolate dehydrogenase iron-sulfur subunit: EJA05_12195.
* Glycolate <=> Glyoxylate. Glycolate + NAD+ <=> Glyoxylate + NADH + H+ (R00717, EC 1.1.1.29). Catalysed by glycerate dehydrogenase: EJA05_23895.
* Succinate <=> Succinyl-CoA. Succinyl-CoA + Acetate <=> Acetyl-CoA + Succinate (R10343, EC 2.8.3.18). Catalysed by succinyl-CoA:acetate CoA-transferase: EJA05_00570.
* Fumarate + Acetoacetate <=> 4-Fumarylacetoacetate. Acetoacetate + Fumarate <=> 4-Fumarylacetoacetate + H2O (R01364, EC 3.7.1.2). Catalysed by fumarylacetoacetase: fahA (EJA05_04585).
